# De Novo Triacylglycerol Biosynthesis TG(18:3(6Z,9Z,12Z)/22:5(7Z,10Z,13Z,16Z,19Z)/22:4(7Z,10Z,13Z,16Z)) (SMP0157005, PW158674)

Organism: Bos taurus
Category: Metabolite Pathway / Metabolic
Propagated by homology from SMP0024702

## Description
A triglyceride (TG, triacylglycerol, TAG, or triacylglyceride) is an ester derived from glycerol and three fatty acids. Triglycerides are the main constituents of body fat in humans and other animals, as well as vegetable fat. They are also present in the blood to enable the bidirectional transference of adipose fat and blood glucose from the liver, and are a major component of human skin oils. (Wikipedia) De novo biosynthesis of triglycerides is also known as the phosphatidic acid pathway, and it is mainly associated with the liver and adipose tissue. All membrane-localized enzymes are coloured dark green in the image. First, dihydroxyacetone phosphate (or glycerone phosphate) from glycolysis is used by the cytosolic enzyme glycerol-3-phosphate dehydrogenase [NAD(+)] to synthesize sn-glycerol 3-phosphate. Second, the mitochondrial outer membrane enzyme glycerol-3-phosphate acyltransferase esterifies an acyl-group to the sn-1 position of sn-glycerol 3-phosphate to form 1-acyl-sn-glycerol 3-phosphate (lysophosphatidic acid or LPA). The next three steps are localized to the endoplasmic reticulum membrane. The enzyme 1-acyl-sn-glycerol-3-phosphate acyltransferase converts LPA into phosphatidic acid (1,2-diacyl-sn-glycerol 3-phosphate) by esterifying an acyl-group to the sn-2 position of the glycerol backbone. Next, magnesium-dependent phosphatidate phosphatase catalyzes the conversion of phosphatidic acid into diacylglycerol. Last, the enzyme diacylglycerol O-acyltransferase synthesizes triacylglycerol from diacylglycerol and a fatty acyl-CoA.

## Reactions among these elements
1. Dihydroxyacetone phosphate + NADH => Glycerol 3-phosphate + NAD; catalyst: Glycerol-3-phosphate dehydrogenase [NAD(+)], cytoplasmic (GPD1)
2. γ-Linolenoyl-CoA + Glycerol 3-phosphate => Coenzyme A + LysoPA(18:3(6Z,9Z,12Z)/0:0); catalyst: Glycerol-3-phosphate acyltransferase (GNPAT)
3. LysoPA(18:3(6Z,9Z,12Z)/0:0) + Clupanodonoyl-CoA => Coenzyme A + PA(18:3(6Z,9Z,12Z)/22:5(7Z,10Z,13Z,16Z,19Z)); catalyst: 1-Acyl-sn-glycerol-3-phosphate acyltransferase (AGPAT1)
4. PA(18:3(6Z,9Z,12Z)/22:5(7Z,10Z,13Z,16Z,19Z)) + Water => DG(18:3(6Z,9Z,12Z)/22:5(7Z,10Z,13Z,16Z,19Z)/0:0) + Phosphate; catalyst: Phosphatidate phosphatase
5. DG(18:3(6Z,9Z,12Z)/22:5(7Z,10Z,13Z,16Z,19Z)/0:0) + Adrenoyl-CoA => TG(18:3(6Z,9Z,12Z)/22:5(7Z,10Z,13Z,16Z,19Z)/22:4(7Z,10Z,13Z,16Z)) + Coenzyme A; catalyst: Diacylglycerol O-acyltransferase

## Proteins
Glycerol-3-phosphate dehydrogenase [NAD(+)], cytoplasmic (GPD1, Q5EA88)

## Metabolites
Adrenoyl-CoA; Clupanodonoyl-CoA; Coenzyme A; DG(18:3(6Z,9Z,12Z)/22:5(7Z,10Z,13Z,16Z,19Z)/0:0); Dihydroxyacetone phosphate; Glycerol 3-phosphate; Hydrogen Ion; LysoPA(18:3(6Z,9Z,12Z)/0:0); NAD; NADH; PA(18:3(6Z,9Z,12Z)/22:5(7Z,10Z,13Z,16Z,19Z)); Phosphate; TG(18:3(6Z,9Z,12Z)/22:5(7Z,10Z,13Z,16Z,19Z)/22:4(7Z,10Z,13Z,16Z)); Water; γ-Linolenoyl-CoA

## References
PMID 16305752, PMID 16276094, PMID 11860120, PMID 19393038, PMID 11827942, PMID 12077321